1496.17442.PATRIC.KEGGprot.bhi (csbl/cdifficile_diet_interactions): Glucosinolate biosynthesis
Organism: an organism or community that the file does not name
6 reactions and 2 genes.
The model file names no subsystems; reactions are grouped by the subsystem or pathway that their identifiers have in BiGG, VMH, KEGG or MetaCyc, so a group may be only a fragment of its pathway.
Identifiers like cdf:CD630_09900 are KEGG genes, often of other species, which seem to stand in for this genome's matching genes.

reaction | equation | compartment | EC | gene rule | PMID
2-(2'-methylthio)ethylmalate hydroxymutase | 2-(2'-Methylthio)ethylmalate <=> 3-(2'-Methylthio)ethylmalate | cytosol | 5.4.4.- | cdf:CD630_09900 or cdc:CD196_0863 | -
2-(3'-methylthio)heptylmalate hydroxymutase | 2-(7'-Methylthio)heptylmalate <=> 3-(7'-Methylthio)heptylmalate | cytosol | 5.4.4.- | cdf:CD630_09900 or cdc:CD196_0863 | -
2-(3'-methylthio)butylmalate hydroxymutase | 2-(4'-Methylthio)butylmalate <=> 3-(4'-Methylthio)butylmalate | cytosol | 5.4.4.- | cdf:CD630_09900 or cdc:CD196_0863 | -
2-(3'-methylthio)pentylmalate hydroxymutase | 2-(5'-Methylthio)pentylmalate <=> 3-(5'-Methylthio)pentylmalate | cytosol | 5.4.4.- | cdf:CD630_09900 or cdc:CD196_0863 | -
2-(3'-methylthio)hexylmalate hydroxymutase | 2-(6'-Methylthio)hexylmalate <=> 3-(6'-Methylthio)hexylmalate | cytosol | 5.4.4.- | cdf:CD630_09900 or cdc:CD196_0863 | -
2-(3'-methylthio)propylmalate hydroxymutase | 2-(3'-Methylthio)propylmalate <=> 3-(3'-Methylthio)propylmalate | cytosol | 5.4.4.- | cdf:CD630_09900 or cdc:CD196_0863 | -

Genes: cdf:CD630_09900, cdc:CD196_0863